AGORA2 Escherichia coli JB1 95: Butanoate metabolism
Organism: Escherichia coli JB1 95
8 reactions and 8 genes.

1. 2-hydroxyglutarate dehydrogenase, EC 1.1.99.2
   2-Oxoglutarate + proton + Nicotinamide adenine dinucleotide - reduced <=> 2-hydroxyglutarate + Nicotinamide adenine dinucleotide  (cytosol)
   Genes: WP_001341841.1

2. (S)-3-Hydroxybutanoyl-coa[c] 3-epimerase, EC 5.1.2.3
   (S)-3-hydroxybutanoyl-CoA(4-) <=> (R)-3-hydroxybutanoyl-CoA(4-)  (cytosol)
   Genes: (ECJB195_RS24730 or ECJB195_RS02440) or (ECJB195_RS24730 or ECJB195_RS02440)
   MetaNetX MNXR6494

3. (R)-3-Hydroxybutanoate:NAD+ oxidoreductase, EC 1.1.1.30
   (R)-3-hydroxybutyrate + Nicotinamide adenine dinucleotide <=> Acetoacetate + proton + Nicotinamide adenine dinucleotide - reduced  (cytosol)
   Genes: ECJB195_RS11020
   MetaNetX MNXR943

4. glutaryl-CoA dehydrogenase, EC 1.3.8.6
   Flavin adenine dinucleotide oxidized + glutaryl-CoA(5-) + proton => crotonoyl-CoA(4-) + Carbon dioxide + Flavin adenine dinucleotide reduced  (cytosol)
   MetaNetX MNXR83034

5. acyl-CoA dehydrogenase (butanoyl-CoA), EC 1.3.8.1
   crotonoyl-CoA(4-) + proton + Nicotinamide adenine dinucleotide - reduced <=> Butanoyl-CoA + Nicotinamide adenine dinucleotide  (cytosol)
   Genes: ECJB195_RS03040
   MetaNetX MNXR410

6. malate decarboxylating oxidoreductase (decarboxylating), EC 1.1.1.83
   D-Malate + Nicotinamide adenine dinucleotide => Carbon dioxide + Nicotinamide adenine dinucleotide - reduced + Pyruvate  (cytosol)
   Genes: ECJB195_RS07640 and ECJB195_RS07640
   MetaNetX MNXR3382

7. succinate-semialdehyde dehydrogenase (NAD), reversible, EC 1.2.1.16, 1.2.1.24
   Water + Nicotinamide adenine dinucleotide + Succinic semialdehyde <=> 2 proton + Nicotinamide adenine dinucleotide - reduced + Succinate  (cytosol)
   Genes: ECJB195_RS07455
   MetaNetX MNXR4909

8. succinate-semialdehyde dehydrogenase (NADP), reversible, EC 1.2.1.16
   Water + Nicotinamide adenine dinucleotide phosphate + Succinic semialdehyde <=> 2 proton + Nicotinamide adenine dinucleotide phosphate - reduced + Succinate  (cytosol)
   Genes: ECJB195_RS11400
   MetaNetX MNXR4910